superpathway of fermentation (Chlamydomonas reinhardtii) in an organism or community that the file does not name
Subsystem of output_orthofinder_from_IAI1 (PaulineGHG/aucomana), a genome-scale metabolic model of an organism or community that the file does not name. It holds 7 reactions and 24 genes.

1. propionate kinase/acetate kinase C, anaerobic
   ATP + acetate <=> ADP + acetyl phosphate  (cytosol)
   Genes: (LF82_0017) or (LF82_2233) or (LF82_1785)

2. putative fused malic enzyme oxidoreductase; putative phosphotransacetylase
   phosphate + acetyl-CoA <=> acetyl phosphate + coenzyme A  (cytosol)
   Genes: (LF82_1255) or (LF82_0583) or (LF82_1763)

3. fused acetaldehyde-CoA dehydrogenase; iron-dependent alcohol dehydrogenase; pyruvate-formate lyase deactivase
   ethanol + NAD+ <=> acetaldehyde + NADH + H+  (cytosol)
   Genes: (LF82_0036) or (LF82_3344) or (LF82_344 and LF82_0585) or (LF82_0737)

4. fused acetaldehyde-CoA dehydrogenase; iron-dependent alcohol dehydrogenase; pyruvate-formate lyase deactivase
   acetaldehyde + coenzyme A + NAD+ <=> acetyl-CoA + NADH + H+  (cytosol)
   Genes: LF82_343 and LF82_0584

5. pyruvate formate-lyase 4/2-ketobutyrate formate-lyase
   formate + acetyl-CoA <=> pyruvate + coenzyme A  (cytosol)
   Genes: (LF82_1622) or (LF82_3111) or (LF82_2234)

6. fermentative D-lactate dehydrogenase, NAD-dependent
   (R)-lactate + NAD+ <=> pyruvate + NADH + H+  (cytosol)
   Genes: (LF82_0496) or (LF82_1173)

7. hydrogenase 3 and formate hydrogenase complex, HycG subunit
   H2 + 2 an oxidized ferredoxin [iron-sulfur] cluster <=> 2 a reduced ferredoxin [iron-sulfur] cluster + 2 H+  (cytosol)
   Genes: (LF82_1064) or (LF82_1057) or (LF82_1068) or (LF82_1062) or (LF82_1069) or (LF82_1067)

Genes: LF82_343, LF82_0584, LF82_0017, LF82_2233, LF82_1785, LF82_0036, LF82_3344, LF82_344, LF82_0585, LF82_0737, LF82_0496, LF82_1173, LF82_1064, LF82_1057, LF82_1068, LF82_1062, LF82_1069, LF82_1067, LF82_1255, LF82_0583, LF82_1763, LF82_1622, LF82_3111, LF82_2234